Enterobacter_6 (cgj-tang/MAMBO_MCMC_run): Folate biosynthesis
Organism: an organism or community that the file does not name
15 reactions and 12 genes.
The model file names no subsystems; reactions are grouped by the subsystem or pathway that their identifiers have in BiGG, VMH, KEGG or MetaCyc, so a group may be only a fragment of its pathway.

1. GTP 7,8-8,9-dihydrolase (rxn00302_c0), EC 3.5.4.16
   H2O + GTP → Formamidopyrimidine nucleoside triphosphate  (cytosol_0)
   Genes: kb|g.3092.peg.2618

2. Formamidopyrimidine nucleoside triphosphate 7,8-8,9-dihydrolase (rxn03419_c0), EC 3.5.4.16
   H2O + Formamidopyrimidine nucleoside triphosphate ⇌ Formate + H+ + 2,5-Diaminopyrimidine nucleoside triphosphate  (cytosol_0)
   Genes: kb|g.3092.peg.2618

3. GTP 7,8-8,9-dihydrolase (rxn03421_c0), EC 3.5.4.16
   2,5-Diaminopyrimidine nucleoside triphosphate ⇌ 2,5-Diamino-6-(5'-triphosphoryl-3',4'-trihydroxy-2'-oxopentyl)- amino-4-oxopyrimidine  (cytosol_0)
   Genes: kb|g.3092.peg.2618

4. 2-Amino-4-hydroxy-6-(erythro-1,2,3-trihydroxypropyl) (rxn03174_c0), EC 3.5.4.16
   2,5-Diamino-6-(5'-triphosphoryl-3',4'-trihydroxy-2'-oxopentyl)- amino-4-oxopyrimidine → H2O + 7,8-Dihydroneopterin 3'-triphosphate  (cytosol_0)
   Genes: kb|g.3092.peg.2618

5. Dihydroneopterin triphosphate pyrophosphatase (rxn03173_c0), EC 3.6.1.-, 3.6.1.67
   H2O + 7,8-Dihydroneopterin 3'-triphosphate → PPi + Dihydroneopterin phosphate  (cytosol_0)
   Genes: kb|g.3092.peg.631

6. NADH:6,7-dihydropteridine oxidoreductase (rxn01313_c0), EC 1.5.1.34, 1.6.99.7
   NADH + H+ + Dihydrobiopterin ⇌ NAD + Tetrahydrobiopterin  (cytosol_0)
   Genes: kb|g.3092.peg.2955

7. NADPH:6,7-dihydropteridine oxidoreductase (rxn01314_c0), EC 1.5.1.34
   NADPH + H+ + Dihydrobiopterin ⇌ NADP + Tetrahydrobiopterin  (cytosol_0)
   Genes: kb|g.3092.peg.2955

8. 2-Amino-4-hydroxy-6-(D-erythro-1,2,3-trihydroxypropyl)-7,8- (rxn02504_c0), EC 4.1.2.25
   Dihydroneopterin ⇌ Glycolaldehyde + 6-hydroxymethyl dihydropterin  (cytosol_0)
   Genes: kb|g.3092.peg.3184

9. 2-Amino-4-hydroxy-6-hydroxymethyl-7,8-dihydropteridine:4- (rxn02200_c0), EC 2.5.1.15
   ABEE + 6-hydroxymethyl dihydropterin ⇌ H2O + Dihydropteroate  (cytosol_0)
   Genes: (kb|g.3092.peg.3998) or (kb|g.3092.peg.4930)

10. 7,8-dihydropteroate:L-glutamate ligase (ADP-forming) (rxn01603_c0), EC 6.3.2.12, 6.3.2.17
   ATP + L-Glutamate + Dihydropteroate → ADP + Phosphate + H+ + Dihydrofolate  (cytosol_0)
   Genes: (kb|g.3092.peg.3548) and (kb|g.3092.peg.3548)

11. ATP:2-amino-4-hydroxy-6-hydroxymethyl-7,8-dihydropteridine (rxn02503_c0), EC 2.7.6.3
   ATP + 6-hydroxymethyl dihydropterin ⇌ AMP + 2-Amino-4-hydroxy-6-hydroxymethyl-7-8-dihydropteridinediphosphate  (cytosol_0)
   Genes: kb|g.3092.peg.436

12. 2-Amino-4-hydroxy-6-hydroxymethyl-7,8-dihydropteridine- (rxn02201_c0), EC 2.5.1.15
   ABEE + 2-Amino-4-hydroxy-6-hydroxymethyl-7-8-dihydropteridinediphosphate → PPi + Dihydropteroate  (cytosol_0)
   Genes: (kb|g.3092.peg.3998) or (kb|g.3092.peg.4930)

13. chorismate:L-glutamine aminotransferase (rxn01257_c0), EC 2.6.1.85
   L-Glutamine + Chorismate ⇌ L-Glutamate + ADC  (cytosol_0)
   Genes: (kb|g.3092.peg.336) or (kb|g.3092.peg.4862) or (kb|g.3092.peg.1184)

14. Tetrahydrofolate:L-glutamate gamma-ligase (ADP-forming) (rxn00689_c0), EC 6.3.2.17
   ATP + L-Glutamate + Tetrahydrofolate → ADP + Phosphate + H+ + THF-L-glutamate  (cytosol_0)
   Genes: (kb|g.3092.peg.3548) and (kb|g.3092.peg.3548)

15. 4-amino-4-deoxychorismate pyruvate-lyase (rxn03841_c0), EC 4.1.3.38
   ADC → Pyruvate + H+ + ABEE  (cytosol_0)
   Genes: kb|g.3092.peg.1634